seed:Entner-Doudoroff Pathway/Gluconate to Phosphogluconate in Escherichia coli K-12
Subsystem of Escherichia coli str. K-12 substr. MG1655 (brsynth/rpExtractSink), a genome-scale metabolic model of Escherichia coli K-12. It holds 9 reactions and 10 genes.
The model file names no subsystems; reactions are grouped by the subsystem or pathway that their identifiers have in BiGG, VMH, KEGG or MetaCyc, so a group may be only a fragment of its pathway.

1. R3BABACC5, EC 3.1.1.31
   H2O + 6-phospho-D-glucono-1,5-lactone => H(+) + 6-phospho-D-gluconate  (cytoplasm)
   Genes: 6PGL_ECOLI
   Rhea 12556, 12557; KEGG R02035; MetaNetX MNXR102539

2. R2AC56194, EC 4.2.1.12
   6-phospho-D-gluconate => H2O + 2-dehydro-3-deoxy-6-phospho-D-gluconate  (cytoplasm)
   Genes: EDD_ECOLI
   Rhea 17277, 17278; KEGG R02036; MetaNetX MNXR97898

3. R6BE75EA, EC 4.1.2.14, 4.1.2.55
   2-dehydro-3-deoxy-6-phospho-D-gluconate => pyruvate + D-glyceraldehyde 3-phosphate  (cytoplasm)
   Genes: ALKH_ECOLI
   Rhea 17089, 17090; KEGG R05605; MetaNetX MNXR97897

4. R95BAE1CE, EC 1.2.1.12, 1.2.1.59
   H(+) + NADH + 3-phospho-D-glyceroyl phosphate <=> D-glyceraldehyde 3-phosphate + NAD(+) + phosphate  (cytoplasm)
   Genes: G3P1_ECOLI
   Rhea 10300, 10301; KEGG R01061; MetaNetX MNXR100040

5. R63B5848B, EC 2.7.1.1, 2.7.1.2
   ATP + D-glucose => H(+) + D-glucopyranose 6-phosphate + ADP  (cytoplasm)
   Genes: GLK_ECOLI
   Rhea 17825, 17826; KEGG R00299; MetaNetX MNXR100612

6. R68E0BE6, EC 3.1.3.1, 3.1.3.10, 3.1.3.2, 3.1.3.23, 3.1.3.29
   H2O + D-glucopyranose 1-phosphate(2-) => D-glucose + phosphate  (periplasmic space)
   Genes: AGP_ECOLI
   KEGG R00304; MetaNetX MNXR99844

7. R7358338A, EC 2.7.1.178, 2.7.1.45
   ATP + 2-dehydro-3-deoxy-D-gluconate => H(+) + 2-dehydro-3-deoxy-6-phospho-D-gluconate + ADP  (cytoplasm)
   Genes: KDGK_ECOLI
   Rhea 14797, 14798; KEGG R01541; MetaNetX MNXR138209

8. RB17E351B, EC 2.7.1.12
   ATP + D-gluconate => H(+) + 6-phospho-D-gluconate + ADP  (cytoplasm)
   Genes: GNTK_ECOLI or IDNK_ECOLI
   Rhea 19433, 19434; KEGG R01737; MetaNetX MNXR100390

9. RD3DAA704, EC 4.2.1.11
   2-phospho-D-glycerate <=> H2O + phosphoenolpyruvate  (cytoplasm)
   Genes: ENO_ECOLI
   Rhea 10164, 10165; KEGG R00658; MetaNetX MNXR97932